One subsystem of GCA_003269275.1 (dienerlab/2026_strain_course), a genome-scale metabolic model of an organism or community that the file does not name: 4 reactions and 3 genes.

1. chorismate pyruvate-lyase (amino-accepting; anthranilate-forming), EC 4.1.3.27
   NH3 + Chorismate → H2O + H+ + Pyruvate + Anthranilate  (cytosol)
   Genes: QLTS01000010_1_46 and QLTS01000010_1_47

2. Anthranilate:CoA ligase (AMP-forming), EC 6.2.1.32
   ATP + CoA + Anthranilate → PPi + AMP + Anthranilyl-CoA  (cytosol)
   Genes: QLTS01000002_1_140

3. Chorismate pyruvate-lyase (amino-accepting), EC 4.1.3.27
   L-Glutamine + Chorismate → H+ + Pyruvate + L-Glutamate + Anthranilate  (cytosol)
   Genes: QLTS01000010_1_46 and QLTS01000010_1_47

4. N-Methylanthranilate:CoA ligase (AMP-forming), EC 6.2.1.32
   ATP + CoA + N-Methylanthranilate → PPi + AMP + N-Methylanthraniloyl-CoA  (cytosol)
   Genes: QLTS01000002_1_140

Genes: QLTS01000002_1_140, QLTS01000010_1_46, QLTS01000010_1_47

Subsystem: 4-hydroxy-2(1H)-quinolone biosynthesis